Cardiolipin Biosynthesis CL(11:0/a-17:0/i-17:0/i-24:0) (SMP0260930)

Organism: Mus musculus
Category: Metabolite Pathway / Metabolic

Description
Cardiolipin (CL) is an important component of the inner mitochondrial membrane where it constitutes about 20% of the total lipid composition. It is essential for the optimal function of numerous enzymes that are involved in mitochondrial energy metabolism (Wikipedia). Cardiolipin biosynthesis occurs mainly in the mitochondria, but there also exists an alternative synthesis route for CDP-diacylglycerol that takes place in the endoplasmic reticulum. This second route may supplement this pathway. All membrane-localized enzymes are coloured dark green in the image. First, dihydroxyacetone phosphate (or glycerone phosphate) from glycolysis is used by the cytosolic enzyme glycerol-3-phosphate dehydrogenase [NAD(+)] to synthesize sn-glycerol 3-phosphate. Second, the mitochondrial outer membrane enzyme glycerol-3-phosphate acyltransferase esterifies an acyl-group to the sn-1 position of sn-glycerol 3-phosphate to form 1-acyl-sn-glycerol 3-phosphate (lysophosphatidic acid or LPA). Third, the enzyme 1-acyl-sn-glycerol-3-phosphate acyltransferase converts LPA into phosphatidic acid (PA or 1,2-diacyl-sn-glycerol 3-phosphate) by esterifying an acyl-group to the sn-2 position of the glycerol backbone. PA is then transferred to the inner mitochondrial membrane to continue cardiolipin synthesis. Fourth, magnesium-dependent phosphatidate cytidylyltransferase catalyzes the conversion of PA into CDP-diacylglycerol. Fifth, CDP-diacylglycerol--glycerol-3-phosphate 3-phosphatidyltransferase synthesizes phosphatidylglycerophosphate (PGP). Sixth, phosphatidylglycerophosphatase and protein-tyrosine phosphatase dephosphorylates PGP to form phosphatidylglycerol (PG). Last, cardiolipin synthase catalyzes the synthesis of cardiolipin by transferring a phosphatidyl group from a second CDP-diacylglycerol to PG. It requires a divalent metal cation cofactor.

References
PMID 3027100, PMID 3755721, PMID 3015943, PMID 1721057, PMID 16682971, PMID 16141072